Biosynthesis of nucleotide sugars - Brucella abortus bv. 2 86/8/59
KEGG pathway babo01250
Organism: Brucella abortus bv. 2 86/8/59 (Prokaryotes > Bacteria > Alphaproteobacteria > Brucella)
Projected from a reference pathway through KEGG orthologs, so not all of it need apply to this organism.
Class: Pathway map

UDP-MurNAc biosynthesis, Fru-6P => UDP-MurNAc (module M00995, complete in this genome):
(1) D-Fructose 6-phosphate => D-Glucosamine 6-phosphate. L-Glutamine + D-Fructose 6-phosphate <=> L-Glutamate + D-Glucosamine 6-phosphate (R00768, EC 2.6.1.16). Catalysed by glutamine---fructose-6-phosphate transaminase (isomerizing): DK55_2314, glmS (DK55_2626).
(2) D-Glucosamine 6-phosphate => alpha-D-Glucosamine 1-phosphate. alpha-D-Glucosamine 1-phosphate <=> D-Glucosamine 6-phosphate (R02060, EC 5.4.2.10). Catalysed by phosphoglucosamine mutase: glmM (DK55_1656).
(3) alpha-D-Glucosamine 1-phosphate => N-Acetyl-alpha-D-glucosamine 1-phosphate. Acetyl-CoA + alpha-D-Glucosamine 1-phosphate <=> CoA + N-Acetyl-alpha-D-glucosamine 1-phosphate (R05332, EC 2.3.1.157). Catalysed by bifunctional UDP-N-acetylglucosamine pyrophosphorylase / glucosamine-1-phosphate N-acetyltransferase: glmU (DK55_2625).
(4) N-Acetyl-alpha-D-glucosamine 1-phosphate => UDP-N-acetyl-alpha-D-glucosamine. UTP + N-Acetyl-alpha-D-glucosamine 1-phosphate <=> Diphosphate + UDP-N-acetyl-alpha-D-glucosamine (R00416, EC 2.7.7.23). Catalysed by bifunctional UDP-N-acetylglucosamine pyrophosphorylase / glucosamine-1-phosphate N-acetyltransferase: glmU.
(5) UDP-N-acetyl-alpha-D-glucosamine => UDP-N-acetyl-3-(1-carboxyvinyl)-D-glucosamine. Phosphoenolpyruvate + UDP-N-acetyl-alpha-D-glucosamine <=> UDP-N-acetyl-3-(1-carboxyvinyl)-D-glucosamine + Orthophosphate (R00660, EC 2.5.1.7). Catalysed by UDP-N-acetylglucosamine 1-carboxyvinyltransferase: murA (DK55_305).
(6) UDP-N-acetyl-3-(1-carboxyvinyl)-D-glucosamine => UDP-N-acetylmuramate. UDP-N-acetylmuramate + NAD+ <=> UDP-N-acetyl-3-(1-carboxyvinyl)-D-glucosamine + NADH + H+ (R03191, EC 1.3.1.98). Catalysed by UDP-N-acetylmuramate dehydrogenase: murB (DK55_1413). Alternatively: UDP-N-acetylmuramate + NADP+ <=> UDP-N-acetyl-3-(1-carboxyvinyl)-D-glucosamine + NADPH + H+ (R03192, EC 1.3.1.98). Catalysed by UDP-N-acetylmuramate dehydrogenase: murB.

GDP-D-Rha4N biosynthesis, Fru-6P => GDP-D-Rha4N (module M01006, complete in this genome):
(1) D-Fructose 6-phosphate <=> D-Mannose 6-phosphate. D-Mannose 6-phosphate <=> D-Fructose 6-phosphate (R00772, EC 5.3.1.8). Catalysed by mannose-1-phosphate guanylyltransferase / mannose-6-phosphate isomerase: DK55_2811; mannose-6-phosphate isomerase: DK55_567.
(2) D-Mannose 6-phosphate <=> D-Mannose 1-phosphate (R01818, EC 5.4.2.8). Catalysed by phosphomannomutase: DK55_2810, DK55_565.
(3) D-Mannose 1-phosphate => GDP-mannose. GTP + D-Mannose 1-phosphate <=> Diphosphate + GDP-mannose (R00885, EC 2.7.7.13). Catalysed by mannose-1-phosphate guanylyltransferase: DK55_566; mannose-1-phosphate guanylyltransferase / mannose-6-phosphate isomerase: DK55_2811.
(4) GDP-mannose => GDP-4-dehydro-6-deoxy-D-mannose. GDP-mannose <=> GDP-4-dehydro-6-deoxy-D-mannose + H2O (R00888, EC 4.2.1.47). Catalysed by GDPmannose 4,6-dehydratase: gmd (DK55_552).
(5) GDP-4-dehydro-6-deoxy-D-mannose => GDP-4-amino-4,6-dideoxy-alpha-D-mannose. GDP-4-amino-4,6-dideoxy-alpha-D-mannose + 2-Oxoglutarate <=> GDP-4-dehydro-6-deoxy-D-mannose + L-Glutamate (R10460, EC 2.6.1.102). Catalysed by perosamine synthetase: DK55_551.

UDP-Glc biosynthesis, Glc => UDP-Glc (module M00549, complete in this genome):
(1) alpha-D-Glucose => alpha-D-Glucose 6-phosphate. ATP + alpha-D-Glucose <=> ADP + alpha-D-Glucose 6-phosphate (R01786, EC 2.7.1.2). Catalysed by glucokinase: glk (DK55_2951).
(2) alpha-D-Glucose 6-phosphate => D-Glucose 1-phosphate. D-Glucose 1-phosphate <=> alpha-D-Glucose 6-phosphate (R00959, EC 5.4.2.2). Catalysed by phosphoglucomutase: pgm (DK55_77).
(3) D-Glucose 1-phosphate => UDP-glucose. UTP + D-Glucose 1-phosphate <=> Diphosphate + UDP-glucose (R00289, EC 2.7.7.9). Catalysed by UTP--glucose-1-phosphate uridylyltransferase: galU (DK55_3175).

UDP-Xyl/L-Ara biosynthesis, UDP-Glc => UDP-Xyl => UDP-L-Ala (module M00997, complete in this genome):
(1) UDP-glucose => UDP-glucuronate. UDP-glucose + H2O + 2 NAD+ <=> UDP-glucuronate + 2 NADH + 2 H+ (R00286, EC 1.1.1.22). Catalysed by UDPglucose 6-dehydrogenase: DK55_2660.
(2) UDP-glucuronate => UDP-D-xylose. UDP-glucuronate <=> UDP-D-xylose + CO2 (R01384, EC 4.1.1.35). Catalysed by UDP-glucuronate decarboxylase: DK55_2663.
(3) UDP-D-xylose <=> UDP-L-arabinose. UDP-L-arabinose <=> UDP-D-xylose (R01473, EC 5.1.3.5). Catalysed by UDP-arabinose 4-epimerase: galE (DK55_2662).

CMP-KDO biosynthesis, ribulose-5P => CMP-KDO (module M00063, partly present):
(1) D-Ribulose 5-phosphate => D-Arabinose 5-phosphate. D-Arabinose 5-phosphate <=> D-Ribulose 5-phosphate (R01530, EC 5.3.1.13). Catalysed by arabinose-5-phosphate isomerase: DK55_3177.
(2) D-Arabinose 5-phosphate => 3-Deoxy-D-manno-octulosonate 8-phosphate. 3-Deoxy-D-manno-octulosonate 8-phosphate + Orthophosphate <=> Phosphoenolpyruvate + D-Arabinose 5-phosphate + H2O (R03254, EC 2.5.1.55). Catalysed by 2-dehydro-3-deoxyphosphooctonate aldolase (KDO 8-P synthase): kdsA (DK55_1140).
(3) 3-Deoxy-D-manno-octulosonate 8-phosphate => 3-Deoxy-D-manno-octulosonate. Reaction R03350. No gene is listed for this step.
(4) 3-Deoxy-D-manno-octulosonate => CMP-3-deoxy-D-manno-octulosonate. CTP + 3-Deoxy-D-manno-octulosonate <=> Diphosphate + CMP-3-deoxy-D-manno-octulosonate (R03351, EC 2.7.7.38). Catalysed by 3-deoxy-manno-octulosonate cytidylyltransferase (CMP-KDO synthetase): kdsB (DK55_59).

UDP-MurNAc biosynthesis, anhMurNAc => UDP-MurNAc (module M00996, partly present):
(1) 1,6-Anhydro-N-acetyl-beta-muramate => N-Acetylmuramic acid 6-phosphate. ATP + 1,6-Anhydro-N-acetyl-beta-muramate + H2O <=> ADP + N-Acetylmuramic acid 6-phosphate (R12755, EC 2.7.1.170). Catalysed by anhydro-N-acetylmuramic acid kinase: DK55_933.
(2) N-Acetylmuramic acid 6-phosphate => N-Acetylmuramate. Reaction R11785. No gene is listed for this step.
(3) N-Acetylmuramate => N-Acetylmuramic acid alpha-1-phosphate. N-Acetylmuramate + ATP <=> N-Acetylmuramic acid alpha-1-phosphate + ADP (R11024, EC 2.7.1.221). Catalysed by N-acetylmuramate 1-kinase: DK55_2032.
(4) N-Acetylmuramic acid alpha-1-phosphate => UDP-N-acetylmuramate. N-Acetylmuramic acid alpha-1-phosphate + UTP <=> UDP-N-acetylmuramate + Diphosphate (R11025, EC 2.7.7.99). Catalysed by N-acetyl-alpha-D-muramate 1-phosphate uridylyltransferase: DK55_2033.

Further reactions:
- UDP-2-acetamido-2-deoxy-alpha-D-ribo-hex-3-uluronate => UDP-2-acetamido-3-amino-2,3-dideoxy-alpha-D-glucuronate. UDP-2-acetamido-2-deoxy-alpha-D-ribo-hex-3-uluronate + L-Glutamate <=> UDP-2-acetamido-3-amino-2,3-dideoxy-alpha-D-glucuronate + 2-Oxoglutarate (R10141, EC 2.6.1.98). Catalysed by UDP-2-acetamido-2-deoxy-ribo-hexuluronate aminotransferase: DK55_1567.
- GDP-4-amino-4,6-dideoxy-alpha-D-mannose => GDP-N-formyl-alpha-D-perosamine. 10-Formyltetrahydrofolate + GDP-4-amino-4,6-dideoxy-alpha-D-mannose <=> Tetrahydrofolate + GDP-N-formyl-alpha-D-perosamine (R12790, EC 2.1.2.14). Catalysed by GDP-perosamine N-formyltransferase: DK55_547.
- UDP-glucose <=> UDP-alpha-D-galactose (R00291, EC 5.1.3.2). Catalysed by UDP-glucose 4-epimerase: galE (DK55_1071).
- alpha-D-Glucose 6-phosphate <=> D-Fructose 6-phosphate (R13199, EC 5.3.1.9). Catalysed by glucose-6-phosphate isomerase: DK55_336.
- N-Acetyl-D-glucosamine => N-Acetyl-alpha-D-glucosamine 1-phosphate. N-Acetyl-D-glucosamine + ATP <=> N-Acetyl-alpha-D-glucosamine 1-phosphate + ADP (R08968, EC 2.7.1.162, 2.7.1.-). Catalysed by N-acetylmuramate 1-kinase: DK55_2032.
- D-Fructose => D-Fructose 6-phosphate. ATP + D-Fructose <=> ADP + D-Fructose 6-phosphate (R00760, EC 2.7.1.4). Catalysed by fructokinase: DK55_133.

Modules complete in this genome:
- UDP-Glc biosynthesis, Glc => UDP-Glc (M00549)
- UDP-GlcNAc biosynthesis, prokaryotes, Fru-6P => UDP-GlcNAc (M00909)
- UDP-MurNAc biosynthesis, Fru-6P => UDP-MurNAc (M00995)
- UDP-Xyl/L-Ara biosynthesis, UDP-Glc => UDP-Xyl => UDP-L-Ala (M00997)
- GDP-D-Rha4NFormyl biosynthesis, GDP-Man => GDP-D-Rha4N => GDP-D-Rha4NFormyl (M01034)
- GDP-D-Rha4N biosynthesis, Fru-6P => GDP-D-Rha4N (M01006)
- GDP-Man biosynthesis, Fru-6P => GDP-Man (M01000)
